One subsystem of SiFBA (taritkonuntakiet/dphil-fba-models), a genome-scale metabolic model of an organism or community that the file does not name: 19 reactions and 53 genes.

reaction | equation | compartment | EC | gene rule | PMID
LEUCINE--TRNA-LIGASE-RXN:Leucine--tRNA ligase | L-Leucine + 0.35 aATP + 0.65 ATP + LEU_tRNAs + H+ -> 0.65 PPi + AMP + 0.35 aPPI + Charged LEU tRNAs | cytoplasm | 6.1.1.4 | (SOLYC02G080990.1) or (SOLYC02G065300.1) or (SOLYC02G069140.1) or (SOLYC02G080980.2) or (SOLYC02G081000.1) | -
ASPARTATE--TRNA-LIGASE-RXN:Aspartate--tRNA ligase | L-ASPARTATE + 0.35 aATP + 0.65 ATP + H+ + ASP_tRNAs -> Charged ASP tRNAs + AMP + 0.65 PPi + 0.35 aPPI | cytoplasm | 6.1.1.12 | (SOLYC05G056250.2) or (SOLYC01G106740.2) | -
GLUTAMINE--TRNA-LIGASE-RXN:Glutamine--tRNA ligase | GLN_tRNAs + 0.35 aATP + L-Glutamine + 0.65 ATP + H+ -> AMP + 0.65 PPi + Charged GLN tRNAs + 0.35 aPPI | cytoplasm | 6.1.1.18 | (SOLYC01G102410.2) or (SOLYC05G009220.2) | -
GLYCINE--TRNA-LIGASE-RXN:Glycine--tRNA ligase | GLY_tRNAs + 0.35 aATP + 0.65 ATP + Glycine + H+ -> 0.65 PPi + AMP + 0.35 aPPI + Charged GLY tRNAs | cytoplasm | 6.1.1.14 | (SOLYC03G118170.2) or (SOLYC11G039830.1) or (SOLYC01G090200.2) | -
ALANINE--TRNA-LIGASE-RXN:Alanine--tRNA ligase | ALA_tRNAs + L-ALPHA-ALANINE + 0.35 aATP + H+ + 0.65 ATP -> 0.65 PPi + AMP + Charged ALA tRNAs + 0.35 aPPI | cytoplasm | 6.1.1.7 | (SOLYC03G097290.2) or (SOLYC01G111990.2) | -
PHENYLALANINE--TRNA-LIGASE-RXN:Phenylalanine--tRNA ligase | 0.65 ATP + 0.35 aATP + L-Phenylalanine + H+ + PHE_tRNAs -> 0.65 PPi + AMP + Charged PHE tRNAs + 0.35 aPPI | cytoplasm | 6.1.1.20 | (SOLYC05G056260.2) or (SOLYC02G061620.1) or (SOLYC01G008310.2) or (SOLYC10G007060.2) or (SOLYC01G081220.1) or (SOLYC02G090860.2) | -
TYROSINE--TRNA-LIGASE-RXN:Tyrosine--tRNA ligase | TYR_tRNAs + 0.35 aATP + 0.65 ATP + L-Tyrosine + H+ -> AMP + 0.65 PPi + Charged TYR tRNAs + 0.35 aPPI | cytoplasm | 6.1.1.1 | (SOLYC07G008530.1) or (SOLYC01G109360.2) | -
VALINE--TRNA-LIGASE-RXN:Valine--tRNA ligase | L-Valine + 0.35 aATP + VAL_tRNAs + 0.65 ATP + H+ -> 0.65 PPi + AMP + Charged VAL tRNAs + 0.35 aPPI | cytoplasm | 6.1.1.9 | (SOLYC12G019110.1) or (SOLYC12G019100.1) or (SOLYC09G007540.2) | -
SERINE--TRNA-LIGASE-RXN:Serine--tRNA ligase | L-Serine + 0.35 aATP + 0.65 ATP + SER_tRNAs + H+ -> 0.65 PPi + AMP + Charged SER tRNAs + 0.35 aPPI | cytoplasm | 6.1.1.11 | (SOLYC01G098880.2) or (SOLYC04G079870.1) or (SOLYC04G074590.2) or (SOLYC04G074630.2) | -
HISTIDINE--TRNA-LIGASE-RXN:Histidine--tRNA ligase | 0.35 aATP + 0.65 ATP + HIS_tRNAs + H+ + L-Histidine -> Charged HIS tRNAs + 0.65 PPi + AMP + 0.35 aPPI | cytoplasm | 6.1.1.21 | (SOLYC11G044960.1) or (SOLYC03G119280.2) or (SOLYC01G102800.2) | -
METHIONINE--TRNA-LIGASE-RXN:Methionine--tRNA ligase | 0.35 aATP + L-Methionine + 0.65 ATP + MET_tRNAs + H+ -> 0.65 PPi + AMP + Charged MET tRNAs + 0.35 aPPI | cytoplasm | 6.1.1.10 | (SOLYC08G015960.2) or (SOLYC05G054600.2) or (SOLYC07G008950.2) or (SOLYC06G048610.2) | -
THREONINE--TRNA-LIGASE-RXN:Threonine--tRNA ligase | 0.35 aATP + H+ + 0.65 ATP + L-Threonine + THR_tRNAs -> 0.65 PPi + Charged THR tRNAs + AMP + 0.35 aPPI | cytoplasm | 6.1.1.3 | (SOLYC07G064750.1) or (SOLYC07G048080.2) or (SOLYC08G074550.2) or (SOLYC05G005800.2) | -
LYSINE--TRNA-LIGASE-RXN:Lysine--tRNA ligase | 0.35 aATP + L-Lysine + 0.65 ATP + LYS_tRNAs + H+ -> 0.65 PPi + Charged LYS tRNAs + AMP + 0.35 aPPI | cytoplasm | 6.1.1.6 | (SOLYC06G050400.1) or (SOLYC11G020030.1) or (SOLYC06G073330.2) or (SOLYC12G044690.1) or (SOLYC10G076610.1) or (SOLYC07G019620.1) or (SOLYC01G005540.2) | -
ASPARAGINE--TRNA-LIGASE-RXN:Asparagine--tRNA ligase | L-Asparagine + 0.35 aATP + ASN_tRNAs + H+ + 0.65 ATP -> AMP + 0.65 PPi + Charged ASN tRNAs + 0.35 aPPI | cytoplasm | 6.1.1.22 | (SOLYC03G019940.2) or (SOLYC10G080710.1) or (SOLYC09G057950.2) | -
ARGININE--TRNA-LIGASE-RXN:Arginine--tRNA ligase | 0.35 aATP + 0.65 ATP + L-Arginine + ARG_tRNAs + H+ -> 0.65 PPi + AMP + Charged ARG tRNAs + 0.35 aPPI | cytoplasm | 6.1.1.19 | SOLYC12G008570.1 | -
ISOLEUCINE--TRNA-LIGASE-RXN:Isoleucine--tRNA ligase | ILE_tRNAs + 0.35 aATP + L-Isoleucine + 0.65 ATP + H+ -> AMP + 0.65 PPi + Charged ILE tRNAs + 0.35 aPPI | cytoplasm | 6.1.1.5 | (SOLYC11G012140.1) or (SOLYC01G080810.2) | -
TRYTOPHAN--TRNA-LIGASE-RXN:Tryptophan--tRNA ligase | Charged TRP tRNAs + 0.35 aATP + TRYPTOPHAN_c + 0.65 ATP + H+ -> 0.65 PPi + AMP + Charged TRP tRNAs + 0.35 aPPI | cytoplasm | 6.1.1.4 | - | -
CYSTEINE--TRNA-LIGASE-RXN:Cysteine--tRNA ligase | 0.35 aATP + 0.65 ATP + L-Cysteine + H+ + Charged CYS tRNAs -> 0.65 PPi + AMP + Charged CYS tRNAs + 0.35 aPPI | cytoplasm | 6.1.1.4 | - | -
PROLINE--TRNA-LIGASE-RXN:Proline--tRNA ligase | 0.35 aATP + Charged PRO tRNAs + 0.65 ATP + H+ + L-Proline -> AMP + 0.65 PPi + Charged PRO tRNAs + 0.35 aPPI | cytoplasm | 6.1.1.4 | - | -

Genes: SOLYC02G080990.1, SOLYC02G065300.1, SOLYC02G069140.1, SOLYC02G080980.2, SOLYC02G081000.1, SOLYC05G056250.2, SOLYC01G106740.2, SOLYC01G102410.2, SOLYC05G009220.2, SOLYC03G118170.2, SOLYC11G039830.1, SOLYC01G090200.2, SOLYC03G097290.2, SOLYC01G111990.2, SOLYC05G056260.2, SOLYC02G061620.1, SOLYC01G008310.2, SOLYC10G007060.2, SOLYC01G081220.1, SOLYC02G090860.2, SOLYC07G008530.1, SOLYC01G109360.2, SOLYC12G019110.1, SOLYC12G019100.1, SOLYC09G007540.2, SOLYC01G098880.2, SOLYC04G079870.1, SOLYC04G074590.2, SOLYC04G074630.2, SOLYC11G044960.1, SOLYC03G119280.2, SOLYC01G102800.2, SOLYC08G015960.2, SOLYC05G054600.2, SOLYC07G008950.2, SOLYC06G048610.2, SOLYC07G064750.1, SOLYC07G048080.2, SOLYC08G074550.2, SOLYC05G005800.2, SOLYC06G050400.1, SOLYC11G020030.1, SOLYC06G073330.2, SOLYC12G044690.1, SOLYC10G076610.1, SOLYC07G019620.1, SOLYC01G005540.2, SOLYC03G019940.2, SOLYC10G080710.1, SOLYC09G057950.2, SOLYC12G008570.1, SOLYC11G012140.1, SOLYC01G080810.2

Subsystem: tRNA charging pathway